Porphyrin and chlorophyll metabolism in Limosilactobacillus fermentum
Subsystem of Lactobacillus fermentum strain NCDC 400 (Tjmoutinho/Lactobacillus), a genome-scale metabolic model of Limosilactobacillus fermentum. It holds 16 reactions and 2 genes.
The model file names no subsystems; reactions are grouped by the subsystem or pathway that their identifiers have in BiGG, VMH, KEGG or MetaCyc, so a group may be only a fragment of its pathway.

1. L-Glutamate:tRNA(Glu) ligase (AMP-forming) (rxn06937_c), EC 6.1.1.17, 6.1.1.24
   ATP + L-Glutamate + tRNA-Glu => PPi + AMP + H+ + L-Glutamyl-tRNA-Glu  (cytosol)
   Genes: 1613_._168_._peg_._588

2. precorrin-8X methylmutase (rxn04052_c), EC 5.4.1.2, 5.4.99.60
   2 H+ + Cobalt-precorrin 8 <=> Cobyrinate  (cytosol)
   Genes: 1613_._168_._peg_._1157

3. Precorrin 8X 11,12-methylmutase (rxn03512_c), EC 5.4.1.2, 5.4.99.61
   3 H+ + Precorrin 8 <=> Hydrogenobyrinate  (cytosol)
   Genes: 1613_._168_._peg_._1157

4. Nicotinate-nucleotide:dimethylbenzimidazole phospho-D-ribosyltransferase (rxn02897_c), EC 2.4.2.21
   Nicotinate ribonucleotide + Dimethylbenzimidazole => H+ + Niacin + alpha-Ribazole 5'-phosphate  (cytosol)

5. alpha-ribazole 5-phosphate phosphatase (rxn03150_c), EC 3.1.3.73
   H2O + alpha-Ribazole 5'-phosphate => Phosphate + alpha-Ribazole  (cytosol)

6. Adenosylcobalamin 5'-phosphate synthase (rxn03538_c), EC 2.7.8.26
   alpha-Ribazole + Adenosylcobinamide-GDP => H+ + GMP + Calomide  (cytosol)

7. ATP:cobinamide Cobeta-adenosyltransferase (rxn05029_c), EC 2.5.1.17
   ATP + H+ + Cobinamide => Triphosphate + Adenosyl cobinamide  (cytosol)

8. Adenosyl cobinamide kinase (rxn03536_c), EC 2.7.1.156
   ATP + Adenosyl cobinamide => ADP + H+ + Adenosyl cobinamide phosphate  (cytosol)

9. Adenosyl cobinamide phosphate guanyltransferase (rxn03537_c), EC 2.7.7.62
   GTP + Adenosyl cobinamide phosphate => PPi + H+ + Adenosylcobinamide-GDP  (cytosol)

10. protoheme ferro-lyase (protoporphyrin-forming) (rxn00224_c), EC 4.99.1.1
   Heme + 2 H+ => Protoporphyrin + Fe2+  (cytosol)

11. Protoporphyrinogen-IX:oxygen oxidoreductase (rxn02304_c), EC 1.3.3.4
   6 H2O + 2 Protoporphyrin => 3 O2 + 2 ProtoporphyrinogenIX  (cytosol)

12. Coproporphyrinogen:oxygen oxidoreductase(decarboxylating) (rxn02303_c), EC 1.3.3.3
   2 H2O + 2 CO2 + ProtoporphyrinogenIX => O2 + 2 H+ + CoproporphyrinogenIII  (cytosol)

13. Uroporphyrinogen-III carboxy-lyase (rxn02288_c), EC 4.1.1.37
   4 CO2 + CoproporphyrinogenIII => 4 H+ + UroporphyrinogenIII  (cytosol)

14. S-Adenosyl-L-methionine:uroporphyrin-III C-methyltransferase (rxn02287_c), EC 2.1.1.107
   2 S-Adenosyl-L-methionine + UroporphyrinogenIII => 2 S-Adenosyl-homocysteine + H+ + Precorrin 2  (cytosol)

15. S-Adenosyl-L-methionine:uroporphyrin-III C-methyltransferase (rxn02774_c), EC 1.3.1.76
   NAD + Precorrin 2 => NADH + 2 H+ + Sirohydrochlorin  (cytosol)

16. S-Adenosyl-L-methionine:uroporphyrin-III C-methyltransferase (rxn02056_c), EC 4.99.1.4
   Sirohydrochlorin + Fe2+ => 2 H+ + Siroheme  (cytosol)